A KEGG organism pathway
Organism: Bradyrhizobium sp. RDM4 (Prokaryotes > Bacteria > Alphaproteobacteria > Bradyrhizobium)
Projected from a reference pathway through KEGG orthologs, so not all of it need apply to this organism.
Only part of this genome's gene assignments is listed here.

Genes:
  rocF (ACKN7S_21010): arginase [K01476; EC 3.5.3.1]

This pathway is Efferocytosis - Bradyrhizobium sp. RDM4.
KEGG pathway brar04148
Class: Cellular Processes > Transport and catabolism
